One subsystem of SRR9220790.asm1 (Gibbons-Lab/2021_microbiome_course_data), a genome-scale metabolic model of an organism or community that the file does not name: 5 reactions and 3 genes.
The model file names no subsystems; reactions are grouped by the subsystem or pathway that their identifiers have in BiGG, VMH, KEGG or MetaCyc, so a group may be only a fragment of its pathway.

- Homogentisate + O2 -> 4 Maleylacetoacetate + H+ in the cytosol. Homogentisateoxygen 1 2 oxidoreductase  decyclizing (EC 1.13.11.5), no gene assigned.
- 4 Maleylacetoacetate -> 4 Fumarylacetoacetate in the cytosol. Maleylacetoacetate isomerase (EC 5.2.1.2), encoded by k141_203_3.
- 4 Fumarylacetoacetate + H2O -> Acetoacetate + Fumarate + H+ in the cytosol. Fumarylacetoacetase (EC 3.7.1.2), no gene assigned.
- 2-Hydroxyhepta-2-4-dienedioate <-> 2-Oxohept-3-ene-1,7-dioate in the cytosol. 2-hydroxyhepta-2,4-diene-1,7-dioate isomerase, encoded by k141_16_11.
- 2-Oxohept-3-ene-1,7-dioate + H2O -> 2,4-Dihydroxyhept-2-enedioate in the cytosol. 2-oxo-hept-3-ene-1,7-dioate hydratase (EC 4.2.1.-), encoded by k141_223_9.

Subsystem: Tyrosine metabolism